Pathway: Metabolic pathways - Kocuria marina subsp. indica (part 4 of 6)
KEGG pathway kii01100
Organism: Kocuria marina subsp. indica (Prokaryotes > Bacteria > Actinomycetota > Kocuria)
Genes are placed on KEGG's reference pathway by orthology. The organism may not use every step.
Only part of this genome's gene assignments is listed here.

## Further reactions
  Dodecanoyl-[acyl-carrier protein] + Malonyl-[acyl-carrier protein] <=> 3-Oxotetradecanoyl-[acp]. Dodecanoyl-[acyl-carrier protein] + Malonyl-[acyl-carrier protein] <=> 3-Oxotetradecanoyl-[acp] + CO2 + Acyl-carrier protein (R04726, EC 2.3.1.179). Catalysed by 3-oxoacyl-[acyl-carrier-protein] synthase II: KocCE7_05415.
  3-Oxotetradecanoyl-[acp] <=> (3R)-3-Hydroxytetradecanoyl-[acyl-carrier protein]. (3R)-3-Hydroxytetradecanoyl-[acyl-carrier protein] + NADP+ <=> 3-Oxotetradecanoyl-[acp] + NADPH + H+ (R04566, EC 1.1.1.100). Catalysed by 3-oxoacyl-[acyl-carrier protein] reductase: KocCE7_00660, KocCE7_06360, KocCE7_06365, KocCE7_09035, KocCE7_11445.
  Tetradecanoyl-[acp] + Malonyl-[acyl-carrier protein] <=> 3-Oxohexadecanoyl-[acp]. Tetradecanoyl-[acp] + Malonyl-[acyl-carrier protein] <=> 3-Oxohexadecanoyl-[acp] + CO2 + Acyl-carrier protein (R04968, EC 2.3.1.179). Catalysed by 3-oxoacyl-[acyl-carrier-protein] synthase II: KocCE7_05415.
  3-Oxohexadecanoyl-[acp] <=> (3R)-3-Hydroxypalmitoyl-[acyl-carrier protein]. (3R)-3-Hydroxypalmitoyl-[acyl-carrier protein] + NADP+ <=> 3-Oxohexadecanoyl-[acp] + NADPH + H+ (R04543, EC 1.1.1.100). Catalysed by 3-oxoacyl-[acyl-carrier protein] reductase: KocCE7_00660, KocCE7_06360, KocCE7_06365, KocCE7_09035, KocCE7_11445.
  Palmitoyl-CoA <=> trans-Hexadec-2-enoyl-CoA. Palmitoyl-CoA + FAD <=> trans-Hexadec-2-enoyl-CoA + FADH2 (R01279, EC 1.3.3.6, 1.3.8.7). Catalysed by acyl-CoA oxidase: KocCE7_09050; acyl-CoA dehydrogenase: KocCE7_11085.
  trans-Hexadec-2-enoyl-CoA <=> (S)-3-Hydroxyhexadecanoyl-CoA. (S)-3-Hydroxyhexadecanoyl-CoA <=> trans-Hexadec-2-enoyl-CoA + H2O (R04738, EC 4.2.1.17). Catalysed by enoyl-CoA hydratase: KocCE7_00710.
  Tetradecanoyl-CoA <=> trans-Tetradec-2-enoyl-CoA. Tetradecanoyl-CoA + FAD <=> trans-Tetradec-2-enoyl-CoA + FADH2 (R03990, EC 1.3.3.6, 1.3.8.7). Catalysed by acyl-CoA oxidase: KocCE7_09050; acyl-CoA dehydrogenase: KocCE7_11085.
  trans-Tetradec-2-enoyl-CoA <=> (S)-3-Hydroxytetradecanoyl-CoA. (S)-3-Hydroxytetradecanoyl-CoA <=> trans-Tetradec-2-enoyl-CoA + H2O (R04740, EC 4.2.1.17). Catalysed by enoyl-CoA hydratase: KocCE7_00710.
  Lauroyl-CoA <=> 2-trans-Dodecenoyl-CoA. Lauroyl-CoA + FAD <=> 2-trans-Dodecenoyl-CoA + FADH2 (R03857, EC 1.3.3.6, 1.3.8.7). Catalysed by acyl-CoA oxidase: KocCE7_09050; acyl-CoA dehydrogenase: KocCE7_11085.
  2-trans-Dodecenoyl-CoA <=> (S)-3-Hydroxydodecanoyl-CoA. (S)-3-Hydroxydodecanoyl-CoA <=> 2-trans-Dodecenoyl-CoA + H2O (R04170, EC 4.2.1.17). Catalysed by enoyl-CoA hydratase: KocCE7_00710.
  Decanoyl-CoA <=> trans-Dec-2-enoyl-CoA. Decanoyl-CoA + FAD <=> trans-Dec-2-enoyl-CoA + FADH2 (R04754, EC 1.3.3.6, 1.3.8.7). Catalysed by acyl-CoA oxidase: KocCE7_09050; acyl-CoA dehydrogenase: KocCE7_11085.
  trans-Dec-2-enoyl-CoA <=> (S)-Hydroxydecanoyl-CoA. (S)-Hydroxydecanoyl-CoA <=> trans-Dec-2-enoyl-CoA + H2O (R04744, EC 4.2.1.17). Catalysed by enoyl-CoA hydratase: KocCE7_00710.
  Octanoyl-CoA <=> trans-Oct-2-enoyl-CoA. Octanoyl-CoA + FAD <=> trans-Oct-2-enoyl-CoA + FADH2 (R03777, EC 1.3.3.6, 1.3.8.7). Catalysed by acyl-CoA oxidase: KocCE7_09050; acyl-CoA dehydrogenase: KocCE7_11085.
  trans-Oct-2-enoyl-CoA <=> (S)-3-Hydroxyoctanoyl-CoA. (S)-3-Hydroxyoctanoyl-CoA <=> trans-Oct-2-enoyl-CoA + H2O (R04746, EC 4.2.1.17). Catalysed by enoyl-CoA hydratase: KocCE7_00710.
  Hexanoyl-CoA <=> trans-Hex-2-enoyl-CoA. Hexanoyl-CoA + FAD <=> trans-Hex-2-enoyl-CoA + FADH2 (R04751, EC 1.3.3.6, 1.3.8.7). Catalysed by acyl-CoA oxidase: KocCE7_09050; acyl-CoA dehydrogenase: KocCE7_11085.
  trans-Hex-2-enoyl-CoA <=> (S)-Hydroxyhexanoyl-CoA. (S)-Hydroxyhexanoyl-CoA <=> trans-Hex-2-enoyl-CoA + H2O (R04749, EC 4.2.1.17). Catalysed by enoyl-CoA hydratase: KocCE7_00710.
  3-Oxohexanoyl-CoA <=> Butanoyl-CoA + Acetyl-CoA. Acetyl-CoA + Butanoyl-CoA <=> CoA + 3-Oxohexanoyl-CoA (R01177, EC 2.3.1.9). Catalysed by acetyl-CoA C-acetyltransferase: KocCE7_01050, KocCE7_09040.
  Butanoyl-CoA <=> Crotonoyl-CoA. Butanoyl-CoA + FAD <=> FADH2 + Crotonoyl-CoA (R01175, EC 1.3.3.6, 1.3.8.7). Catalysed by acyl-CoA oxidase: KocCE7_09050; acyl-CoA dehydrogenase: KocCE7_11085.
  Crotonoyl-CoA <=> (S)-3-Hydroxybutanoyl-CoA. (S)-3-Hydroxybutanoyl-CoA <=> Crotonoyl-CoA + H2O (R03026, EC 4.2.1.150, 4.2.1.17). Catalysed by enoyl-CoA hydratase: KocCE7_00710; short-chain-enoyl-CoA hydratase: KocCE7_01010, KocCE7_02580.
  Acetoacetyl-CoA <=> Acetyl-CoA. 2 Acetyl-CoA <=> CoA + Acetoacetyl-CoA (R00238, EC 2.3.1.9). Catalysed by acetyl-CoA C-acetyltransferase: KocCE7_01050, KocCE7_09040.
  3-Hydroxypropionyl-CoA <=> Propenoyl-CoA. 3-Hydroxypropionyl-CoA <=> Propenoyl-CoA + H2O (R03045, EC 4.2.1.17). Catalysed by enoyl-CoA hydratase: KocCE7_00710.
  Propanoyl-CoA <=> (S)-Methylmalonyl-CoA. ATP + Propanoyl-CoA + HCO3- <=> ADP + Orthophosphate + (S)-Methylmalonyl-CoA (R01859, EC 6.4.1.3). Catalysed by acetyl-CoA/propionyl-CoA/long-chain acyl-CoA carboxylase, biotin carboxylase, biotin carboxyl carrier protein: KocCE7_09150, KocCE7_11490; propionyl-CoA/long-chain acyl-CoA carboxylase carboxyl transferase subunit: KocCE7_09080.
  Catechol <=> 2-Hydroxymuconate semialdehyde. Catechol + Oxygen <=> 2-Hydroxymuconate semialdehyde (R00816, EC 1.13.11.2). Catalysed by catechol 2,3-dioxygenase: KocCE7_10755.
  4-Methylcatechol <=> 2-Hydroxy-5-methyl-cis,cis-muconic semialdehyde. 4-Methylcatechol + Oxygen <=> 2-Hydroxy-5-methyl-cis,cis-muconic semialdehyde (R05295, EC 1.13.11.2). Catalysed by catechol 2,3-dioxygenase: KocCE7_10755.
  OPC8-CoA <=> trans-2-Enoyl-OPC8-CoA. OPC8-CoA + FAD <=> trans-2-Enoyl-OPC8-CoA + FADH2 (R07888, EC 1.3.3.6). Catalysed by acyl-CoA oxidase: KocCE7_09050.
  OPC6-CoA <=> trans-2-Enoyl-OPC6-CoA. OPC6-CoA + FAD <=> trans-2-Enoyl-OPC6-CoA + FADH2 (R07892, EC 1.3.3.6). Catalysed by acyl-CoA oxidase: KocCE7_09050.
  OPC4-CoA <=> trans-2-Enoyl-OPC4-CoA. OPC4-CoA + FAD <=> trans-2-Enoyl-OPC4-CoA + FADH2 (R07896, EC 1.3.3.6). Catalysed by acyl-CoA oxidase: KocCE7_09050.
  Pyruvate <=> Oxaloacetate. ATP + Pyruvate + HCO3- <=> ADP + Orthophosphate + Oxaloacetate (R00344, EC 6.4.1.1). Catalysed by pyruvate carboxylase: KocCE7_07910.
  2-Oxoglutarate <=> L-Glutamate. L-Glutamate + NADP+ + H2O <=> 2-Oxoglutarate + Ammonia + NADPH + H+ (R00248, EC 1.4.1.13, 1.4.1.4). Catalysed by glutamate dehydrogenase (NADP+): KocCE7_02430; glutamate synthase (NADPH) large chain: gltB (KocCE7_06065); glutamate synthase (NADPH) small chain: KocCE7_06070.
  D-Erythrose 4-phosphate + Glycerone phosphate <=> Sedoheptulose 1,7-bisphosphate. Sedoheptulose 1,7-bisphosphate <=> Glycerone phosphate + D-Erythrose 4-phosphate (R01829, EC 4.1.2.13). Catalysed by fructose-bisphosphate aldolase, class II: fbaA.
  5'-Methylthioadenosine <=> 5-Methylthio-D-ribose. 5'-Methylthioadenosine + H2O <=> Adenine + 5-Methylthio-D-ribose (R01401, EC 3.2.2.9). Catalysed by adenosylhomocysteine nucleosidase: KocCE7_08665.
  5'-Methylthioadenosine <=> S-Methyl-5-thio-D-ribose 1-phosphate. 5'-Methylthioadenosine + Orthophosphate <=> Adenine + S-Methyl-5-thio-D-ribose 1-phosphate (R01402, EC 2.4.2.28). Catalysed by purine-nucleoside/S-methyl-5'-thioadenosine phosphorylase / adenosine deaminase: KocCE7_07780.
  Geranylgeranyl diphosphate <=> Prephytoene diphosphate. 2 Geranylgeranyl diphosphate <=> Diphosphate + Prephytoene diphosphate (R02065, EC 2.5.1.32). Catalysed by 15-cis-phytoene synthase: KocCE7_11310.
  Prephytoene diphosphate <=> 15-cis-Phytoene. Prephytoene diphosphate <=> Diphosphate + 15-cis-Phytoene (R04218, EC 2.5.1.32). Catalysed by 15-cis-phytoene synthase: KocCE7_11310.
  Dolichyl phosphate D-mannose + [Protein]-L-serine <=> (Man)1 (Ser/Thr)1. Dolichyl phosphate D-mannose + [Protein]-L-serine <=> Dolichyl phosphate + G13027 (R07620, EC 2.4.1.109). Catalysed by dolichyl-phosphate-mannose-protein mannosyltransferase: KocCE7_09305.
  5-Aminopentanoate <=> 5-Oxopentanoate. 5-Aminopentanoate + 2-Oxoglutarate <=> 5-Oxopentanoate + L-Glutamate (R02274, EC 2.6.1.48). Catalysed by 4-aminobutyrate aminotransferase / (S)-3-amino-2-methylpropionate transaminase / 5-aminovalerate transaminase: gabT.
  5-Oxopentanoate <=> Glutarate. 5-Oxopentanoate + NAD+ + H2O <=> Glutarate + NADH + H+ (R02401, EC 1.2.1.20). Catalysed by succinate-semialdehyde dehydrogenase / glutarate-semialdehyde dehydrogenase: KocCE7_10460, KocCE7_10470, KocCE7_10665.
  Glutaryl-CoA <=> Crotonoyl-CoA. Glutaryl-CoA + Electron-transferring flavoprotein <=> Crotonoyl-CoA + Reduced electron-transferring flavoprotein + CO2 (R02488, EC 1.3.8.6). Catalysed by glutaryl-CoA dehydrogenase: KocCE7_00315, KocCE7_02560, KocCE7_08935, KocCE7_11385.
  D-Glycerate <=> 2-Phospho-D-glycerate. D-Glycerate + ATP <=> 2-Phospho-D-glycerate + ADP (R08572, EC 2.7.1.165). Catalysed by glycerate 2-kinase: KocCE7_10690.
  Malonyl-[acp] methyl ester <=> 3-Ketoglutaryl-[acp] methyl ester. Malonyl-[acp] methyl ester + Malonyl-[acyl-carrier protein] <=> 3-Ketoglutaryl-[acp] methyl ester + CO2 + Acyl-carrier protein (R10115, EC 2.3.1.179). Catalysed by 3-oxoacyl-[acyl-carrier-protein] synthase II: KocCE7_05415.
  3-Ketoglutaryl-[acp] methyl ester <=> 3-Hydroxyglutaryl-[acp] methyl ester. 3-Ketoglutaryl-[acp] methyl ester + NADPH + H+ <=> 3-Hydroxyglutaryl-[acp] methyl ester + NADP+ (R10116, EC 1.1.1.100). Catalysed by 3-oxoacyl-[acyl-carrier protein] reductase: KocCE7_00660, KocCE7_06360, KocCE7_06365, KocCE7_09035, KocCE7_11445.
  Glutaryl-[acp] methyl ester <=> 3-Ketopimeloyl-[acp] methyl ester. Glutaryl-[acp] methyl ester + Malonyl-[acyl-carrier protein] <=> 3-Ketopimeloyl-[acp] methyl ester + CO2 + Acyl-carrier protein (R10119, EC 2.3.1.179). Catalysed by 3-oxoacyl-[acyl-carrier-protein] synthase II: KocCE7_05415.
  3-Ketopimeloyl-[acp] methyl ester <=> 3-Hydroxypimeloyl-[acp] methyl ester. 3-Ketopimeloyl-[acp] methyl ester + NADPH + H+ <=> 3-Hydroxypimeloyl-[acp] methyl ester + NADP+ (R10120, EC 1.1.1.100). Catalysed by 3-oxoacyl-[acyl-carrier protein] reductase: KocCE7_00660, KocCE7_06360, KocCE7_06365, KocCE7_09035, KocCE7_11445.
  GTP <=> 2,5-Diamino-6-(5-phospho-D-ribosylamino)pyrimidin-4(3H)-one. GTP + 4 H2O <=> Formate + 2,5-Diamino-6-(5-phospho-D-ribosylamino)pyrimidin-4(3H)-one + 2 Orthophosphate (R00425, EC 3.5.4.25). Catalysed by GTP cyclohydrolase II: KocCE7_06005.
  2,5-Diamino-6-(5-phospho-D-ribosylamino)pyrimidin-4(3H)-one <=> 5-Amino-6-(5'-phosphoribosylamino)uracil. 2,5-Diamino-6-(5-phospho-D-ribosylamino)pyrimidin-4(3H)-one + H2O <=> 5-Amino-6-(5'-phosphoribosylamino)uracil + Ammonia (R03459, EC 3.5.4.26). Catalysed by diaminohydroxyphosphoribosylaminopyrimidine deaminase / 5-amino-6-(5-phosphoribosylamino)uracil reductase: ribD (KocCE7_05995).
  5-Amino-6-(5'-phosphoribosylamino)uracil <=> 5-Amino-6-(5'-phospho-D-ribitylamino)uracil. 5-Amino-6-(5'-phospho-D-ribitylamino)uracil + NADP+ <=> 5-Amino-6-(5'-phosphoribosylamino)uracil + NADPH + H+ (R03458, EC 1.1.1.193). Catalysed by diaminohydroxyphosphoribosylaminopyrimidine deaminase / 5-amino-6-(5-phosphoribosylamino)uracil reductase: ribD.
  D-Ribulose 5-phosphate <=> L-3,4-Dihydroxybutan-2-one 4-phosphate. D-Ribulose 5-phosphate <=> L-3,4-Dihydroxybutan-2-one 4-phosphate + Formate (R07281, EC 4.1.99.12). Catalysed by 3,4-dihydroxy 2-butanone 4-phosphate synthase: ribB (KocCE7_06000).
  5-Amino-6-(1-D-ribitylamino)uracil + L-3,4-Dihydroxybutan-2-one 4-phosphate <=> 6,7-Dimethyl-8-(D-ribityl)lumazine. 5-Amino-6-(1-D-ribitylamino)uracil + L-3,4-Dihydroxybutan-2-one 4-phosphate <=> 6,7-Dimethyl-8-(D-ribityl)lumazine + 2 H2O + Orthophosphate (R04457, EC 2.5.1.78). Catalysed by 6,7-dimethyl-8-ribityllumazine synthase: KocCE7_06010.
  Riboflavin <=> FMN. ATP + Riboflavin <=> ADP + FMN (R00549, EC 2.7.1.26). Catalysed by riboflavin kinase / FMN adenylyltransferase: KocCE7_08675.
  FMN <=> FAD. ATP + FMN <=> Diphosphate + FAD (R00161, EC 2.7.7.2). Catalysed by riboflavin kinase / FMN adenylyltransferase: KocCE7_08675.
  1-Deoxy-D-xylulose 5-phosphate + Iminoglycine + Thiocarboxy-[sulfur-carrier protein] <=> 2-[(2R,5Z)-2-Carboxy-4-methylthiazol-5(2H)-ylidene]ethyl phosphate. 1-Deoxy-D-xylulose 5-phosphate + Iminoglycine + Thiocarboxy-[sulfur-carrier protein] <=> 2-[(2R,5Z)-2-Carboxy-4-methylthiazol-5(2H)-ylidene]ethyl phosphate + Sulfur-carrier protein + 2 H2O (R10247, EC 2.8.1.10). Catalysed by thiazole synthase: KocCE7_02120.
  2-Methoxy-6-all-trans-polyprenyl-1,4-benzoquinol <=> 5-Methoxy-2-methyl-3-(all-trans-polyprenyl)benzene-1,4-diol. S-Adenosyl-L-methionine + 2-Methoxy-6-all-trans-polyprenyl-1,4-benzoquinol <=> S-Adenosyl-L-homocysteine + 5-Methoxy-2-methyl-3-(all-trans-polyprenyl)benzene-1,4-diol (R09737, EC 2.1.1.201). Catalysed by demethylmenaquinone methyltransferase / 2-methoxy-6-polyprenyl-1,4-benzoquinol methylase: KocCE7_07535.
  UDP-glucose <=> UDP-glucuronate. UDP-glucose + H2O + 2 NAD+ <=> UDP-glucuronate + 2 NADH + 2 H+ (R00286, EC 1.1.1.22). Catalysed by UDPglucose 6-dehydrogenase: KocCE7_06515.
  p-Tolualdehyde <=> Toluate. p-Tolualdehyde + NADP+ + H2O <=> Toluate + NADPH + H+ (R05289, EC 1.2.1.28). Catalysed by benzaldehyde dehydrogenase (NAD): KocCE7_00410.
  2-Methylbenzaldehyde <=> o-Toluate. 2-Methylbenzaldehyde + NADP+ + H2O <=> o-Toluate + NADPH + H+ (R05663, EC 1.2.1.28). Catalysed by benzaldehyde dehydrogenase (NAD): KocCE7_00410.
  3-Methylbenzaldehyde <=> m-Methylbenzoate. 3-Methylbenzaldehyde + NADP+ + H2O <=> m-Methylbenzoate + NADPH + H+ (R05664, EC 1.2.1.28). Catalysed by benzaldehyde dehydrogenase (NAD): KocCE7_00410.
  Oxaloacetate <=> L-Aspartate. L-Aspartate + 2-Oxoglutarate <=> Oxaloacetate + L-Glutamate (R00355, EC 2.6.1.1). Catalysed by aspartate aminotransferase: KocCE7_02980.
  Pyruvate <=> L-Alanine. L-Alanine + 2-Oxoglutarate <=> Pyruvate + L-Glutamate (R00258, EC 2.6.1.2). Catalysed by alanine-synthesizing transaminase: KocCE7_03635.
  (6Z,9Z,12Z,15Z,18Z,21Z)-Tetracosahexaenoyl-CoA => (2E,6Z,9Z,12Z,15Z,18Z,21Z)-Tetracosaheptaenoyl-CoA. (6Z,9Z,12Z,15Z,18Z,21Z)-Tetracosahexaenoyl-CoA + Oxygen <=> (2E,6Z,9Z,12Z,15Z,18Z,21Z)-Tetracosaheptaenoyl-CoA + Hydrogen peroxide (R07934, EC 1.3.3.6). Catalysed by acyl-CoA oxidase: KocCE7_09050.
  (6Z,9Z,12Z,15Z,18Z)-Tetracosapentaenoyl-CoA => (2E,6Z,9Z,12Z,15Z,18Z)-Tetracosahexaenoyl-CoA. (6Z,9Z,12Z,15Z,18Z)-Tetracosapentaenoyl-CoA + Oxygen <=> (2E,6Z,9Z,12Z,15Z,18Z)-Tetracosahexaenoyl-CoA + Hydrogen peroxide (R07950, EC 1.3.3.6). Catalysed by acyl-CoA oxidase: KocCE7_09050.
  Indoleglycerol phosphate <=> Indole. Indoleglycerol phosphate <=> Indole + D-Glyceraldehyde 3-phosphate (R02340, EC 4.2.1.20). Catalysed by tryptophan synthase alpha chain: KocCE7_06055; tryptophan synthase beta chain: KocCE7_06050.
  Acetate <=> Acetyl-CoA. ATP + Acetate + CoA <=> AMP + Diphosphate + Acetyl-CoA (R00235, EC 6.2.1.1). Catalysed by acetyl-CoA synthetase: KocCE7_00795, KocCE7_01170, acs (KocCE7_02290).
  5,10-Methylenetetrahydrofolate <=> 5-Methyltetrahydrofolate. 5-Methyltetrahydrofolate + NAD+ <=> 5,10-Methylenetetrahydrofolate + NADH + H+ (R07168, EC 1.5.1.54). Catalysed by methylenetetrahydrofolate reductase (NADH): KocCE7_11335.
  2-Oxo-3-hydroxy-4-phosphobutanoate <=> O-Phospho-4-hydroxy-L-threonine. O-Phospho-4-hydroxy-L-threonine + 2-Oxoglutarate <=> 2-Oxo-3-hydroxy-4-phosphobutanoate + L-Glutamate (R05085, EC 2.6.1.52). Catalysed by phosphoserine aminotransferase: KocCE7_09780.
  L-Lysine <=> Cadaverine. L-Lysine <=> Cadaverine + CO2 (R00462, EC 4.1.1.18). Catalysed by lysine decarboxylase: KocCE7_05565.
  Thiamin monophosphate <=> Thiamine. Thiamin monophosphate + H2O <=> Thiamine + Orthophosphate (R02135, EC 3.1.3.100). Catalysed by ribosome biogenesis GTPase / thiamine phosphate phosphatase: rsgA (KocCE7_04685).
  5-Hydroxy-2-oxo-4-ureido-2,5-dihydro-1H-imidazole-5-carboxylate <=> (S)-Allantoin. 5-Hydroxy-2-oxo-4-ureido-2,5-dihydro-1H-imidazole-5-carboxylate <=> (S)-Allantoin + CO2 (R06604, EC 4.1.1.97). Catalysed by 2-oxo-4-hydroxy-4-carboxy-5-ureidoimidazoline decarboxylase: KocCE7_10620.
  Maleic acid <=> Fumarate (R01087, EC 5.2.1.1). Catalysed by maleate isomerase: KocCE7_07325.
  L-Threonine <=> 2-Oxobutanoate. L-Threonine <=> 2-Oxobutanoate + Ammonia (R00996, EC 4.3.1.19). Catalysed by threonine dehydratase: KocCE7_09460.
  Ammonia <=> L-Glutamine. ATP + L-Glutamate + Ammonia <=> ADP + Orthophosphate + L-Glutamine (R00253, EC 6.3.1.2). Catalysed by glutamine synthetase: KocCE7_05480, glnA (KocCE7_07605).
  Very-long-chain acyl-CoA <=> Very-long-chain alpha-carboxyacyl-CoA. ATP + Very-long-chain acyl-CoA + HCO3- <=> ADP + Orthophosphate + Very-long-chain alpha-carboxyacyl-CoA (R13256, EC 6.4.1.-). Catalysed by acetyl-CoA/propionyl-CoA/long-chain acyl-CoA carboxylase, biotin carboxylase, biotin carboxyl carrier protein: KocCE7_09150, KocCE7_11490; propionyl-CoA/long-chain acyl-CoA carboxylase carboxyl transferase subunit: KocCE7_09080.
  Chorismate <=> Anthranilate. Chorismate + Ammonia <=> Anthranilate + Pyruvate + H2O (R00985, EC 4.1.3.27). Catalysed by anthranilate synthase component I: KocCE7_06035.
  Chorismate <=> Anthranilate. Chorismate + L-Glutamine <=> Anthranilate + Pyruvate + L-Glutamate (R00986, EC 4.1.3.27). Catalysed by anthranilate synthase component I: KocCE7_06035.
  Anthranilate <=> N-(5-Phospho-D-ribosyl)anthranilate. N-(5-Phospho-D-ribosyl)anthranilate + Diphosphate <=> Anthranilate + 5-Phospho-alpha-D-ribose 1-diphosphate (R01073, EC 2.4.2.18). Catalysed by anthranilate phosphoribosyltransferase: trpD (KocCE7_06580).
  N-(5-Phospho-D-ribosyl)anthranilate <=> 1-(2-Carboxyphenylamino)-1-deoxy-D-ribulose 5-phosphate (R03509, EC 5.3.1.24). Catalysed by phosphoribosyl isomerase A: priA.
  Indoleglycerol phosphate <=> L-Tryptophan. L-Serine + Indoleglycerol phosphate <=> L-Tryptophan + D-Glyceraldehyde 3-phosphate + H2O (R02722, EC 4.2.1.20). Catalysed by tryptophan synthase alpha chain: KocCE7_06055; tryptophan synthase beta chain: KocCE7_06050.
  (2R)-3-Sulfolactate <=> 3-Sulfopyruvate. (2R)-3-Sulfolactate + NAD+ <=> 3-Sulfopyruvate + NADH + H+ (R07136, EC 1.1.1.37). Catalysed by malate dehydrogenase: KocCE7_04025.
  N(gamma)-Acetyldiaminobutyrate <=> Ectoine. N(gamma)-Acetyldiaminobutyrate <=> H2O + Ectoine (R06979, EC 4.2.1.108). Catalysed by L-ectoine synthase: KocCE7_07310.
  D-Mannonate <=> 2-Dehydro-3-deoxy-D-gluconate. D-Mannonate <=> 2-Dehydro-3-deoxy-D-gluconate + H2O (R05606, EC 4.2.1.8). Catalysed by mannonate dehydratase: KocCE7_11045.
  Propanoyl-CoA <=> Propenoyl-CoA. Propanoyl-CoA + Oxygen <=> Propenoyl-CoA + Hydrogen peroxide (R12356, EC 1.3.3.6). Catalysed by acyl-CoA oxidase: KocCE7_09050.
  3-Oxopropanoate <=> Acetyl-CoA. 3-Oxopropanoate + CoA + NAD+ <=> Acetyl-CoA + CO2 + NADH + H+ (R00705, EC 1.2.1.18, 1.2.1.27). Catalysed by malonate-semialdehyde dehydrogenase (acetylating) / methylmalonate-semialdehyde dehydrogenase: KocCE7_08955.
  3-Oxopropanoate <=> Acetyl-CoA. 3-Oxopropanoate + CoA + NADP+ <=> Acetyl-CoA + CO2 + NADPH + H+ (R00706, EC 1.2.1.18). Catalysed by malonate-semialdehyde dehydrogenase (acetylating) / methylmalonate-semialdehyde dehydrogenase: KocCE7_08955.
  O-Phospho-L-homoserine <=> L-Threonine. O-Phospho-L-homoserine + H2O <=> L-Threonine + Orthophosphate (R01466, EC 4.2.3.1). Catalysed by threonine synthase: KocCE7_04805.
  Acetoacetate <=> (R)-3-Hydroxybutanoate. (R)-3-Hydroxybutanoate + NAD+ <=> Acetoacetate + NADH + H+ (R01361, EC 1.1.1.30). Catalysed by 3-hydroxybutyrate dehydrogenase: KocCE7_01030.
  GTP <=> (8S)-3',8-Cyclo-7,8-dihydroguanosine 5'-triphosphate. GTP + S-Adenosyl-L-methionine + Reduced acceptor <=> (8S)-3',8-Cyclo-7,8-dihydroguanosine 5'-triphosphate + 5'-Deoxyadenosine + L-Methionine + Acceptor (R09394, EC 4.1.99.22). Catalysed by GTP 3',8-cyclase: moaA (KocCE7_03025).
  (8S)-3',8-Cyclo-7,8-dihydroguanosine 5'-triphosphate <=> Precursor Z. (8S)-3',8-Cyclo-7,8-dihydroguanosine 5'-triphosphate + H2O <=> Precursor Z + Diphosphate (R11372, EC 4.6.1.17). Catalysed by cyclic pyranopterin monophosphate synthase: moaC (KocCE7_03035).
  Adenylated molybdopterin <=> Molybdoenzyme molybdenum cofactor. Adenylated molybdopterin + Molybdate <=> Molybdoenzyme molybdenum cofactor + AMP + H2O (R09735, EC 2.10.1.1). Catalysed by molybdopterin molybdotransferase: KocCE7_03015, KocCE7_03030, KocCE7_10840.
  L-Serine <=> Pyruvate. L-Serine <=> Pyruvate + Ammonia (R00220, EC 4.3.1.17, 4.3.1.19). Catalysed by L-serine dehydratase: KocCE7_00285; threonine dehydratase: KocCE7_09460.
  8-Amino-7-(carboxyamino)nonanoate <=> Dethiobiotin. 8-Amino-7-(carboxyamino)nonanoate + ATP <=> Dethiobiotin + ADP + Orthophosphate (R12934, EC 6.3.3.3). Catalysed by dethiobiotin synthetase: bioD.
  L-Glutamate + L-Cysteine <=> gamma-L-Glutamyl-L-cysteine. ATP + L-Glutamate + L-Cysteine <=> ADP + Orthophosphate + gamma-L-Glutamyl-L-cysteine (R00894, EC 6.3.2.2). Catalysed by glutamate---cysteine ligase / carboxylate-amine ligase: KocCE7_02405, KocCE7_03425.
  1D-myo-Inositol 3-phosphate <=> myo-Inositol. 1D-myo-Inositol 3-phosphate + H2O <=> myo-Inositol + Orthophosphate (R01187, EC 3.1.3.25). Catalysed by myo-inositol-1(or 4)-monophosphatase: KocCE7_09020.
  alpha-D-Galactose <=> alpha-D-Galactose 1-phosphate. ATP + alpha-D-Galactose <=> ADP + alpha-D-Galactose 1-phosphate (R01092, EC 2.7.1.6). Catalysed by galactokinase: KocCE7_08905.
  1-Acyl-sn-glycerol 3-phosphate <=> Phosphatidate. Phosphatidate + CoA <=> 1-Acyl-sn-glycerol 3-phosphate + Acyl-CoA (R02241, EC 2.3.1.51). Catalysed by 1-acyl-sn-glycerol-3-phosphate acyltransferase: KocCE7_06185, KocCE7_07885, KocCE7_09965.
  (S)-1-Pyrroline-5-carboxylate <=> L-Proline. L-Proline + NAD+ <=> (S)-1-Pyrroline-5-carboxylate + NADH + H+ (R01248, EC 1.5.1.2). Catalysed by pyrroline-5-carboxylate reductase: KocCE7_02400.
  Benzaldehyde <=> Benzoate. Benzaldehyde + NAD+ + H2O <=> Benzoate + NADH + H+ (R01419, EC 1.2.1.28). Catalysed by benzaldehyde dehydrogenase (NAD): KocCE7_00410.
  Phosphatidate <=> CDP-diacylglycerol. CTP + Phosphatidate <=> Diphosphate + CDP-diacylglycerol (R01799, EC 2.7.7.41). Catalysed by phosphatidate cytidylyltransferase: KocCE7_08785.
  Dihydrolipoylprotein <=> Enzyme N6-(dihydrolipoyl)lysine. Dihydrolipoylprotein + Lipoyl-carrier protein E2 <=> Glycine cleavage system H + Enzyme N6-(dihydrolipoyl)lysine (R12432, EC 2.3.1.204). Catalysed by lipoyl-[GcvH]:protein N-lipoyltransferase: KocCE7_07180.
  L-Arogenate <=> L-Phenylalanine. L-Arogenate <=> L-Phenylalanine + H2O + CO2 (R00691, EC 4.2.1.51). Catalysed by prephenate dehydratase: pheA.
  Betaine aldehyde <=> Betaine. Betaine aldehyde + NAD+ + H2O <=> Betaine + NADH + 2 H+ (R02565, EC 1.2.1.8). Catalysed by betaine-aldehyde dehydrogenase: KocCE7_00375.
  Betaine aldehyde <=> Betaine. Betaine aldehyde + NADP+ + H2O <=> Betaine + NADPH + 2 H+ (R02566, EC 1.2.1.8). Catalysed by betaine-aldehyde dehydrogenase: KocCE7_00375.
  D-Arginine <=> 5-Guanidino-2-oxopentanoate. D-Arginine + Acceptor + H2O <=> 5-Guanidino-2-oxopentanoate + Ammonia + Reduced acceptor (R11018, EC 1.4.99.6). Catalysed by D-arginine dehydrogenase: KocCE7_09010.
  Hexadecanoic acid <=> Palmitoyl-CoA. ATP + Hexadecanoic acid + CoA <=> AMP + Palmitoyl-CoA + Diphosphate (R01280, EC 6.2.1.3). Catalysed by long-chain-fatty-acid---CoA ligase: KocCE7_01620, KocCE7_07900.
  D-Ribose 5-phosphate <=> 5-Phospho-alpha-D-ribose 1-diphosphate. ATP + D-Ribose 5-phosphate <=> AMP + 5-Phospho-alpha-D-ribose 1-diphosphate (R01049, EC 2.7.6.1). Catalysed by ribose-phosphate pyrophosphokinase: KocCE7_09220.
  D-Ribose 5-phosphate + D-Glyceraldehyde 3-phosphate + L-Glutamine <=> Pyridoxal phosphate. D-Ribose 5-phosphate + D-Glyceraldehyde 3-phosphate + L-Glutamine <=> Pyridoxal phosphate + L-Glutamate + 3 H2O + Orthophosphate (R10089, EC 4.3.3.6). Catalysed by pyridoxal 5'-phosphate synthase pdxS subunit: pdxS (KocCE7_00460); pyridoxal 5'-phosphate synthase pdxT subunit: pdxT (KocCE7_00455).
  2-Oxoadipate <=> Glutaryl-CoA. 2-Oxoadipate + CoA + NAD+ <=> Glutaryl-CoA + CO2 + NADH + H+ (R01933, EC 1.2.1.-). Catalysed by dihydrolipoyl dehydrogenase: lpdA.
  3-Dehydroshikimate <=> 3,4-Dihydroxybenzoate. 3-Dehydroshikimate <=> 3,4-Dihydroxybenzoate + H2O (R01627, EC 4.2.1.118). Catalysed by 3-dehydroshikimate dehydratase: KocCE7_12075.
  Cadaverine <=> N-Hydroxycadaverine. Cadaverine + FADH2 + Oxygen <=> N-Hydroxycadaverine + FAD + H2O (R13598, EC 1.14.13.-). Catalysed by putrescine/cadaverine/1,3-diaminopropane N-hydroxylase: KocCE7_05560.
  Malonyl-[acyl-carrier protein] + Hexadecanoyl-[acp] <=> 3-Oxostearoyl-[acp]. Hexadecanoyl-[acp] + Malonyl-[acyl-carrier protein] <=> 3-Oxostearoyl-[acp] + Acyl-carrier protein + CO2 (R07762, EC 2.3.1.179). Catalysed by 3-oxoacyl-[acyl-carrier-protein] synthase II: KocCE7_05415.
  3-Oxostearoyl-[acp] <=> (3R)-3-Hydroxyoctadecanoyl-[acyl-carrier protein]. 3-Oxostearoyl-[acp] + NADPH + H+ <=> (3R)-3-Hydroxyoctadecanoyl-[acyl-carrier protein] + NADP+ (R07763, EC 1.1.1.100). Catalysed by 3-oxoacyl-[acyl-carrier protein] reductase: KocCE7_00660, KocCE7_06360, KocCE7_06365, KocCE7_09035, KocCE7_11445.
  Octanoic acid <=> [Lipoyl-carrier protein E2]-N6-octanoyl-L-lysine. ATP + Octanoic acid + Lipoyl-carrier protein E2 <=> [Lipoyl-carrier protein E2]-N6-octanoyl-L-lysine + AMP + Diphosphate (R12429, EC 6.3.1.20). Catalysed by lipoate---protein ligase: KocCE7_06420.
  Retinol <=> Retinal. Retinol + NAD+ <=> Retinal + NADH + H+ (R02124, EC 1.1.1.1). Catalysed by alcohol dehydrogenase, propanol-preferring: KocCE7_01210.
  CoA <=> Acyl-carrier protein. CoA + Apo-[acyl-carrier protein] <=> Adenosine 3',5'-bisphosphate + Acyl-carrier protein (R01625, EC 2.7.8.7). Catalysed by holo-[acyl-carrier protein] synthase: KocCE7_03350, KocCE7_11095.
  Acetoacetyl-CoA <=> Acetoacetate. Succinyl-CoA + Acetoacetate <=> Succinate + Acetoacetyl-CoA (R00410, EC 2.8.3.5). Catalysed by 3-oxoacid CoA-transferase subunit B: KocCE7_01045.
  Acetoacetyl-CoA <=> (S)-3-Hydroxybutanoyl-CoA. (S)-3-Hydroxybutanoyl-CoA + NADP+ <=> Acetoacetyl-CoA + NADPH + H+ (R01976, EC 1.1.1.157). Catalysed by 3-hydroxybutyryl-CoA dehydrogenase: KocCE7_02575, KocCE7_10530.
  3-Oxopropanoate <=> beta-Alanine. beta-Alanine + 2-Oxoglutarate <=> 3-Oxopropanoate + L-Glutamate (R00908, EC 2.6.1.19). Catalysed by 4-aminobutyrate aminotransferase / (S)-3-amino-2-methylpropionate transaminase / 5-aminovalerate transaminase: gabT.
  Propanoyl-CoA <=> Propanoyl phosphate. Propanoyl-CoA + Orthophosphate <=> Propanoyl phosphate + CoA (R00921, EC 2.3.1.8). Catalysed by phosphate acetyltransferase: KocCE7_00585.
  Propanoyl-CoA <=> Enzyme N6-(S-propyldihydrolipoyl)lysine. Propanoyl-CoA + Enzyme N6-(dihydrolipoyl)lysine <=> CoA + Enzyme N6-(S-propyldihydrolipoyl)lysine (R10998, EC 2.3.1.168). Catalysed by 2-oxoisovalerate dehydrogenase E2 component (dihydrolipoyl transacylase): KocCE7_01590, KocCE7_02315.
  L-Glutamate <=> L-Glutamine. L-Glutamine + H2O <=> L-Glutamate + Ammonia (R00256, EC 3.5.1.2, 6.3.5.5). Catalysed by glutaminase: glsA (KocCE7_10220); carbamoyl-phosphate synthase large subunit: carB; carbamoyl-phosphate synthase small subunit: carA; phosphoribosylformylglycinamidine synthase subunit PurQ / glutaminase: purQ.
  L-Glutamate <=> D-Glutamate (R00260, EC 5.1.1.3). Catalysed by glutamate racemase: KocCE7_04980.
  2-Oxoglutarate <=> L-Glutamate. 2 L-Glutamate + NADP+ <=> L-Glutamine + 2-Oxoglutarate + NADPH + H+ (R00114, EC 1.4.1.13). Catalysed by glutamate synthase (NADPH) large chain: gltB; glutamate synthase (NADPH) small chain: KocCE7_06070.
  L-Glutamate <=> (S)-1-Pyrroline-5-carboxylate. (S)-1-Pyrroline-5-carboxylate + NAD+ + 2 H2O <=> L-Glutamate + NADH + H+ (R00707, EC 1.2.1.88). Catalysed by RHH-type transcriptional regulator, proline utilization regulon repressor / proline dehydrogenase / delta 1-pyrroline-5-carboxylate dehydrogenase: KocCE7_00525.
  2-Oxoglutarate <=> L-Glutamate. L-Glutamate + NAD+ + H2O <=> 2-Oxoglutarate + Ammonia + NADH + H+ (R00243, EC 1.4.1.2). Catalysed by glutamate dehydrogenase: KocCE7_10855.
  (4R)-4-Hydroxy-2-oxoglutarate <=> L-erythro-4-Hydroxyglutamate. L-erythro-4-Hydroxyglutamate + 2-Oxoglutarate <=> (4R)-4-Hydroxy-2-oxoglutarate + L-Glutamate (R05052, EC 2.6.1.1). Catalysed by aspartate aminotransferase: KocCE7_02980.
  L-erythro-4-Hydroxyglutamate <=> L-1-Pyrroline-3-hydroxy-5-carboxylate. L-1-Pyrroline-3-hydroxy-5-carboxylate + NAD+ + 2 H2O <=> L-erythro-4-Hydroxyglutamate + NADH + H+ (R04444, EC 1.2.1.88). Catalysed by RHH-type transcriptional regulator, proline utilization regulon repressor / proline dehydrogenase / delta 1-pyrroline-5-carboxylate dehydrogenase: KocCE7_00525.
  L-erythro-4-Hydroxyglutamate <=> L-1-Pyrroline-3-hydroxy-5-carboxylate. L-1-Pyrroline-3-hydroxy-5-carboxylate + NADP+ + 2 H2O <=> L-erythro-4-Hydroxyglutamate + NADPH + H+ (R04445, EC 1.2.1.88). Catalysed by RHH-type transcriptional regulator, proline utilization regulon repressor / proline dehydrogenase / delta 1-pyrroline-5-carboxylate dehydrogenase: KocCE7_00525.
